Galactose metabolism in Lactobacillus gigeriorum DSM 23908 = CRBIP 24.85
Subsystem of Lactobacillus gigeriorum DSM 23908 = CRBIP 24.85 (Tjmoutinho/Lactobacillus), a genome-scale metabolic model of Lactobacillus gigeriorum DSM 23908 = CRBIP 24.85. It holds 18 reactions and 18 genes.
The model file names no subsystems; reactions are grouped by the subsystem or pathway that their identifiers have in BiGG, VMH, KEGG or MetaCyc, so a group may be only a fragment of its pathway.

reaction | equation | compartment | EC | gene rule | PMID
UTP:D-Tagatose 6-phosphate 1-phosphotransferase | UTP + D-Tagatose 6-phosphate ⇌ UDP + H+ + D-Tagatose 1,6-biphosphate | cytosol | 2.7.1.11 | 1423751_._3_._peg_._1684 or 1423751_._3_._peg_._1685 | -
CTP:D-Tagatose 6-phosphate 1-phosphotransferase | CTP + D-Tagatose 6-phosphate ⇌ H+ + CDP + D-Tagatose 1,6-biphosphate | cytosol | 2.7.1.11 | 1423751_._3_._peg_._1684 or 1423751_._3_._peg_._1685 | -
ATP:D-tagatose-6-phosphate 1-phosphotransferase | ATP + D-Tagatose 6-phosphate ⇌ ADP + H+ + D-Tagatose 1,6-biphosphate | cytosol | 2.7.1.11, 2.7.1.144, 2.7.1.56 | 1423751_._3_._peg_._1365 or 1423751_._3_._peg_._739 or (1423751_._3_._peg_._1684 or 1423751_._3_._peg_._1685) or 1423751_._3_._peg_._947 | -
ITP:D-Tagatose 6-phosphate 1-phosphotransferase | ITP + D-Tagatose 6-phosphate ⇌ H+ + IDP + D-Tagatose 1,6-biphosphate | cytosol | 2.7.1.11 | 1423751_._3_._peg_._1684 or 1423751_._3_._peg_._1685 | -
D-tagatose 1,6-bisphosphate D-glyceraldehyde-3-phosphate-lyase (glycerone-phosphate-forming) | D-Tagatose 1,6-biphosphate ⇌ Glycerone-phosphate + Glyceraldehyde3-phosphate | cytosol | 4.1.2.40 | 1423751_._3_._peg_._1259 | -
3-O-alpha-D-Galactosyl-1D-myo-inositol galactohydrolase | H2O + Galactinol ⇌ Galactose + L-Inositol | cytosol | 3.2.1.22 | 1423751_._3_._peg_._1708 | -
Epimelibiose galactohydrolase | H2O + Epimelibiose ⇌ Galactose + D-Mannose | cytosol | 3.2.1.22 | 1423751_._3_._peg_._1708 | -
melibiose galactohydrolase | H2O + Melibiose ⇌ D-Glucose + Galactose | cytosol | 3.2.1.22 | 1423751_._3_._peg_._1093 or 1423751_._3_._peg_._1708 | -
Galactosylglycerol galactohydrolase | H2O + Galactosylglycerol ⇌ Glycerol + Galactose | cytosol | 3.2.1.22 | 1423751_._3_._peg_._1708 | -
ATP:D-galactose 1-phosphotransferase | ATP + Galactose ⇌ ADP + H+ + D-Galactose 1-phosphate | cytosol | 2.7.1.6 | 1423751_._3_._peg_._947 | -
UTP:alpha-D-galactose-1-phosphate uridylyltransferase | UTP + D-Galactose 1-phosphate ⇌ PPi + UDP-galactose | cytosol | 2.7.7.10 | 1423751_._3_._peg_._1325 or 1423751_._3_._peg_._1604 or 1423751_._3_._peg_._561 or 1423751_._3_._peg_._948 | -
UDPglucose 4-epimerase | UDP-glucose ⇌ UDP-galactose | cytosol | 5.1.3.2 | 1423751_._3_._peg_._1876 or 1423751_._3_._peg_._900 | -
UDP-D-galactopyranose furanomutase | UDP-galactose ⇌ UDP-D-galacto-1,4-furanose | cytosol | 5.4.99.9 | 1423751_._3_._peg_._350 | -
Melibiitol galactohydrolase | H2O + Melibiitol ⇌ Galactose + Sorbitol | cytosol | 3.2.1.22 | 1423751_._3_._peg_._1708 | -
a-galactosidase (stachyose) | H2O + Stachyose → Galactose + Melitose | cytosol | 3.2.1.22 | 1423751_._3_._peg_._1093 or 1423751_._3_._peg_._1708 | -
Raffinose galactohydrolase | H2O + Melitose → Sucrose + Galactose | cytosol | 3.2.1.22 | 1423751_._3_._peg_._1093 or 1423751_._3_._peg_._1708 | -
sucrose glucohydrolase | H2O + Sucrose → D-Glucose + D-Fructose | cytosol | 3.2.1.10, 3.2.1.20, 3.2.1.48 | 1423751_._3_._peg_._546 or 1423751_._3_._peg_._602 or 1423751_._3_._peg_._494 | -
rxn03838 | H2O + Manninotriose → Galactose + Melibiose | cytosol | 3.2.1.22 | 1423751_._3_._peg_._1093 or 1423751_._3_._peg_._1708 | -